Citrate cycle (TCA cycle) - Bifidobacterium longum DJO10A
KEGG pathway blj00020
Organism: Bifidobacterium longum DJO10A (Prokaryotes > Bacteria > Actinomycetota > Bifidobacterium)
The steps and any description are KEGG's general ones. This genome's genes are matched to them by orthology.
Class: Metabolism > Carbohydrate metabolism

The citrate cycle (TCA cycle, Krebs cycle) is an important aerobic pathway for the final steps of the oxidation of carbohydrates and fatty acids. The cycle starts with acetyl-CoA, the activated form of acetate, derived from glycolysis and pyruvate oxidation for carbohydrates and from beta oxidation of fatty acids. The two-carbon acetyl group in acetyl-CoA is transferred to the four-carbon compound of oxaloacetate to form the six-carbon compound of citrate. In a series of reactions two carbons in citrate are oxidized to CO2 and the reaction pathway supplies NADH for use in the oxidative phosphorylation and other metabolic processes. The pathway also supplies important precursor metabolites including 2-oxoglutarate. At the end of the cycle the remaining four-carbon part is transformed back to oxaloacetate. According to the genome sequence data, many organisms seem to lack genes for the full cycle, but contain genes for specific segments.

Citrate cycle, first carbon oxidation, oxaloacetate => 2-oxoglutarate (module M00010, complete in this genome)
1) Oxaloacetate + Acetyl-CoA <=> Citrate. Citrate + CoA <=> Acetyl-CoA + H2O + Oxaloacetate (R00351, EC 2.3.3.1). Catalysed by citrate synthase: gltA (BLD_1911).
2) Citrate <=> Isocitrate. Citrate <=> cis-Aconitate + H2O (R01325, EC 4.2.1.3). Catalysed by aconitate hydratase: acnA (BLD_0264). Then: Isocitrate <=> cis-Aconitate + H2O (R01900, EC 4.2.1.3). Catalysed by aconitate hydratase: acnA. Alternatively: Citrate <=> Isocitrate (R01324, EC 4.2.1.3). Catalysed by aconitate hydratase: acnA.
3) Isocitrate => 2-Oxoglutarate. Isocitrate + NADP+ <=> Oxalosuccinate + NADPH + H+ (R01899, EC 1.1.1.42). Catalysed by isocitrate dehydrogenase: icd (BLD_0398). Then: Oxalosuccinate <=> 2-Oxoglutarate + CO2 (R00268, EC 1.1.1.42). Catalysed by isocitrate dehydrogenase: icd. Alternatively: Isocitrate + NADP+ <=> 2-Oxoglutarate + CO2 + NADPH + H+ (R00267, EC 1.1.1.42). Catalysed by isocitrate dehydrogenase: icd.

Citrate cycle (TCA cycle, Krebs cycle) (module M00009, partly present)
1) Acetyl-CoA + Oxaloacetate <=> Citrate. Reaction R00351 (gltA), as in step 1 of module M00010.
2) Citrate <=> Isocitrate. Reaction R01325 (acnA), as in step 2 of module M00010. Then: Reaction R01900 (acnA), as in step 2 of module M00010. Alternatively: Reaction R01324 (acnA), as in step 2 of module M00010.
3) Isocitrate => 2-Oxoglutarate. Reaction R01899 (icd), as in step 3 of module M00010. Then: Reaction R00268 (icd), as in step 3 of module M00010. Alternatively: Reaction R00267 (icd), as in step 3 of module M00010.
4) 2-Oxoglutarate + Enzyme N6-(lipoyl)lysine => [Dihydrolipoyllysine-residue succinyltransferase] S-succinyldihydrolipoyllysine. Reaction R00621 then R03316 or R01700. No gene is listed for this step.
5) [Dihydrolipoyllysine-residue succinyltransferase] S-succinyldihydrolipoyllysine <=> Succinyl-CoA + Enzyme N6-(dihydrolipoyl)lysine. Reaction R02570. No gene is listed for this step.
6) Enzyme N6-(dihydrolipoyl)lysine <=> Enzyme N6-(lipoyl)lysine. Enzyme N6-(dihydrolipoyl)lysine + NAD+ <=> Enzyme N6-(lipoyl)lysine + NADH + H+ (R07618, EC 1.8.1.4). Catalysed by dihydrolipoyl dehydrogenase: lpd1 (BLD_0826).
7) Succinyl-CoA <=> Succinate. ATP + Succinate + CoA <=> ADP + Orthophosphate + Succinyl-CoA (R00405, EC 6.2.1.5). Catalysed by succinyl-CoA synthetase alpha subunit: sucD (BLD_0457); succinyl-CoA synthetase beta subunit: sucC (BLD_0456).
8) Succinate <=> Fumarate. Quinone + Succinate <=> Hydroquinone + Fumarate (R02164, EC 1.3.5.1). Catalysed by succinate dehydrogenase flavoprotein subunit: sdhA (BLD_0679); succinate dehydrogenase iron-sulfur subunit: frdB (BLD_0680).
9) Fumarate <=> (S)-Malate. Reaction R01082. No gene is listed for this step.
10) (S)-Malate => Oxaloacetate. Reaction R00342 or R00361. No gene is listed for this step.

Modules complete in this genome
* Citrate cycle, first carbon oxidation, oxaloacetate => 2-oxoglutarate (M00010)
